Porphyrin metabolism - Gemella sp. ND 6198
KEGG pathway geq00860
Organism: Gemella sp. ND 6198 (Prokaryotes > Bacteria > Bacilli > Gemella)
Projected from a reference pathway through KEGG orthologs, so not all of it need apply to this organism.
Only part of this genome's gene assignments is listed here.
Class: Metabolism > Metabolism of cofactors and vitamins

Reactions:
- Protoporphyrin => Heme. Protoporphyrin + Fe2+ <=> Heme + 2 H+ (R00310, EC 4.98.1.1). Catalysed by protoporphyrin/coproporphyrin ferrochelatase: hemH (CG018_02705).
- Coproporphyrin III => Fe-coproporphyrin III. Fe-coproporphyrin III + 2 H+ <=> Coproporphyrin III + Fe2+ (R11329, EC 4.99.1.9). Catalysed by protoporphyrin/coproporphyrin ferrochelatase: hemH.
